Path2Models BMID000000141507: Toluene degradation
Organism: Sulfolobus islandicus (strain M.16.4 / Kamchatka #3)
7 reactions and 14 genes.
The model assigns no subsystems; reactions are grouped by the KEGG pathway of their KEGG reaction, so a group may be only a fragment of its pathway. Arrows are two-way because the pipeline did not curate directions.

1. dienelactone hydrolase, EC 3.1.1.45
   H2O + 3-Chloro-2-methyldienelactone <-> H(+) + 3-chloro-2-methyl-maleylacetate  (intracellular)
   Genes: M164_RS02480 [M164_0507]

2. dienelactone hydrolase, EC 3.1.1.-, 3.1.1.45
   H2O + 2-chloro-5-methyl-dienelactone <-> H(+) + 2-chloro-5-methyl-maleylacetate  (intracellular)
   Genes: M164_RS02480 [M164_0507]

3. Toluene,NADPH:oxogen oxidoreductase (3-hydroxylating), EC 1.14.13.-
   H2O + 3-phenylphenol + NADP(+) <-> H(+) + dioxygen + NADPH + toluene  (intracellular)
   Genes: M164_RS02045 [M164_0419] or M164_RS02050 [M164_0420] or M164_RS02060 [M164_0422] or M164_RS02065 [M164_0423] or M164_RS02070 [M164_0424]

4. toluene, ferredoxin:oxygen oxidoreductase, EC 1.14.13.-, 1.14.15.-
   reduced ferredoxin + dioxygen + toluene <-> oxidized ferredoxin + H2O + benzyl alcohol  (intracellular)
   Genes: M164_RS02045 [M164_0419] or M164_RS02050 [M164_0420] or M164_RS02060 [M164_0422] or M164_RS02065 [M164_0423] or M164_RS02070 [M164_0424]

5. R05666
   toluene <-> 4-methylphenol  (intracellular)
   Genes: M164_RS02045 [M164_0419] or M164_RS02050 [M164_0420] or M164_RS02060 [M164_0422] or M164_RS02065 [M164_0423] or M164_RS02070 [M164_0424]

6. R05599, EC 4.2.1.-
   H2O + (E)-2-benzylidenesuccinyl-CoA(5-) <-> 2-carboxymethyl-3-hydroxyphenylpropionyl-CoA  (intracellular)
   Genes: MetaCyc_GI01_436_MONOMER or MetaCyc_GI01_786_MONOMER or MetaCyc_GI01_889_MONOMER or MetaCyc_GI01_1522_MONOMER or MetaCyc_GI01_2153_MONOMER or MetaCyc_GI01_2763_MONOMER or MetaCyc_GI01_2764_MONOMER

7. 3-methyl-5-oxo-2,5-dihydrofuran-2-acetate delta3-delat2-isomerase, EC 5.3.3.-, 5.3.3.4, 5.5.1.-
   4-carboxylatomethyl-3-methylbut-2-en-1,4-olide(1-) <-> 4-methyl-3-oxoadipate-enol-lactone  (intracellular)
   Genes: MetaCyc_GI01_2534_MONOMER